Path2Models BMID000000140950: Valine, leucine and isoleucine biosynthesis
Organism: Blastococcus saxobsidens (strain DD2)
24 reactions and 17 genes.
The model assigns no subsystems; reactions are grouped by the KEGG pathway of their KEGG reaction, so a group may be only a fragment of its pathway. Arrows are two-way because the pipeline did not curate directions.

- H2O + citraconate(2-) ⇌ D-erythro-3-methylmalate(2-) in the intracellular. R03898 (EC 4.2.1.35), encoded by BLASA_3833 or BLASA_3834.
- NADH(2-) + CO(2) + 2-oxobutanoate ⇌ D-erythro-3-methylmalate(2-) + NAD(+) in the intracellular. (2R,3S)-3-methylmalate:NAD+ oxidoreductase (EC 1.1.1.85, 1.1.1.n5), encoded by BLASA_3366 or BLASA_3844.
- H(+) + NADH(2-) + NH4(+) + 3-methyl-2-oxobutanoate ⇌ L-valine zwitterion + H2O + NAD(+) in the intracellular. L-Valine:NAD+ oxidoreductase(deaminating) (EC 1.4.1.23, 1.4.1.9), encoded by BLASA_4637 or BLASA_3734.
- H(+) + NADH(2-) + (2S)-2-isopropyl-3-oxosuccinate(2-) ⇌ NAD(+) + (2R,3S)-3-isopropylmalate(2-) in the intracellular. 3-Isopropylmalate:NAD+ oxidoreductase (EC 1.1.1.85), encoded by BLASA_3366 or BLASA_3844.
- (2R,3S)-3-isopropylmalate(2-) ⇌ 2-isopropylmaleate(2-) + H2O in the intracellular. 3-Isopropylmalate hydro-lyase (EC 4.2.1.33), encoded by BLASA_3833 or BLASA_3834.
- (2S)-2-isopropylmalate(2-) ⇌ 2-isopropylmaleate(2-) + H2O in the intracellular. 2-Isopropylmalate hydro-lyase (EC 4.2.1.33), encoded by BLASA_3833 or BLASA_3834.
- H(+) + NADH(2-) + NH4(+) + 4-methyl-2-oxopentanoate ⇌ L-leucine zwitterion + H2O + NAD(+) in the intracellular. L-leucine:NAD+ oxidoreductase (deaminating) (EC 1.4.1.9), encoded by BLASA_3734.
- 4-methyl-2-oxopentanoate + L-glutamate ⇌ L-leucine zwitterion + 2-oxoglutarate in the intracellular. L-Leucine:2-oxoglutarate aminotransferase (EC 2.6.1.42, 2.6.1.6, 2.6.1.67), encoded by BLASA_3734.
- 3-methyl-2-oxobutanoate + L-glutamate ⇌ L-valine zwitterion + 2-oxoglutarate in the intracellular. L-Valine:2-oxoglutarate aminotransferase (EC 2.6.1.42, 2.6.1.6), encoded by BLASA_3734 or BLASA_4637.
- 2-oxoglutarate + L-isoleucine zwitterion ⇌ (S)-3-methyl-2-oxovalerate + L-glutamate in the intracellular. L-Isoleucine:2-oxoglutarate aminotransferase (EC 2.6.1.42, 2.6.1.67), encoded by BLASA_3734.
- H2O + (S)-3-methyl-2-oxovalerate ⇌ (2R,3R)-2,3-dihydroxy-3-methylpentanoate in the intracellular. (R)-2,3-Dihydroxy-3-methylpentanoate hydro-lyase (EC 4.2.1.9), encoded by BLASA_3853.
- H(+) + (R)-3-hydroxy-3-methyl-2-oxopentanoate + NADPH ⇌ (2R,3R)-2,3-dihydroxy-3-methylpentanoate + NADP(+) in the intracellular. (R)-2,3-Dihydroxy-3-methylpentanoate:NADP+ oxidoreductase (isomerizing) (EC 1.1.1.86), encoded by BLASA_0209 or BLASA_3849.
- H(+) + 3-hydroxy-3-methyl-2-oxobutanoate + NADPH ⇌ NADP(+) + 2,3-dihydroxy-3-methylbutanoate in the intracellular. (R)-2,3-Dihydroxy-3-methylbutanoate:NADP+ oxidoreductase (isomerizing) (EC 1.1.1.86), encoded by BLASA_0209 or BLASA_3849.
- 2,3-dihydroxy-3-methylbutanoate ⇌ H2O + 3-methyl-2-oxobutanoate in the intracellular. 2,3-Dihydroxy-3-methylbutanoate hydro-lyase (EC 4.2.1.9), encoded by BLASA_3853.
- H2O + acetyl-CoA(4-) + 3-methyl-2-oxobutanoate ⇌ H(+) + CoA + (2S)-2-isopropylmalate(2-) in the intracellular. acetyl-CoA:3-methyl-2-oxobutanoate C-acetyltransferase (thioester-hydrolysing, carboxymethyl-forming) (EC 2.3.3.13, 4.1.3.12), encoded by BLASA_0501 or BLASA_3843.
- 3-methyl-2-oxobutanoate + L-alanine zwitterion ⇌ L-valine zwitterion + pyruvate in the intracellular. L-Valine:pyruvate aminotransferase (EC 2.6.1.66), encoded by BLASA_3734 or BLASA_4637.
- H(+) + 2-oxobutanoate + pyruvate ⇌ (S)-2-hydroxy-2-ethyl-3-oxobutanoate + CO(2) in the intracellular. pyruvate:2-oxobutanoate acetaldehydetransferase (decarboxylating) (EC 2.2.1.6, 4.1.3.18), encoded by BLASA_0438 or BLASA_0992 or BLASA_3850 or BLASA_3851.
- (S)-2-hydroxy-2-ethyl-3-oxobutanoate ⇌ (R)-3-hydroxy-3-methyl-2-oxopentanoate in the intracellular. (S)-2-Aceto-2-hydroxybutanoate:NADP+ oxidoreductase (isomerizing) (EC 1.1.1.86, 5.4.99.3), encoded by BLASA_0209 or BLASA_3849.
- H(+) + 2 pyruvate ⇌ CO(2) + 2-acetyllactate in the intracellular. pyruvate:pyruvate acetaldehydetransferase (decarboxylating) (EC 2.2.1.6, 4.1.3.18), encoded by BLASA_0438 or BLASA_0992 or BLASA_3850 or BLASA_3851.
- 3-hydroxy-3-methyl-2-oxobutanoate ⇌ 2-acetyllactate in the intracellular. 2-Acetolactate methylmutase (EC 1.1.1.86, 5.4.99.3), encoded by BLASA_0209 or BLASA_3849.
- H(+) + (2S)-2-isopropyl-3-oxosuccinate(2-) ⇌ CO(2) + 4-methyl-2-oxopentanoate in the intracellular. R01652 (EC 1.1.1.85), encoded by BLASA_3366 or BLASA_3844.
- H2O + L-isoleucine zwitterion + NAD(+) ⇌ H(+) + NADH(2-) + NH4(+) + (S)-3-methyl-2-oxovalerate in the intracellular. L-Isoleucine:NAD+ oxidoreductase(deaminating) (EC 1.4.1.9), encoded by BLASA_3734.
- NH4(+) + 2-oxobutanoate ⇌ L-threonine zwitterion in the intracellular. L-threonine ammonia-lyase (2-oxobutanoate-forming) (EC 4.3.1.19), encoded by BLASA_0797 or BLASA_3411.
- H2O + citraconate(2-) ⇌ D-citramalate(2-) in the intracellular. (R)-2-Methylmalate hydro-lyase (EC 4.2.1.35), encoded by BLASA_3833 or BLASA_3834.